Cardiolipin Biosynthesis CL(15:0/15:1(11Z)/16:1(9Z)/20:1(13Z)) (SMP0010695, PW011553)

Organism: Saccharomyces cerevisiae
Category: Metabolic

Description
The biosynthesis of cardiolipin (CL) begins in the endoplasmic reticulum. Glycerone phosphate interacts with an NADPH resulting in the release of NADP and glycerol 3-phosphate. Glycerol 3-phosphate reacts with glycerol-3-phosphate O-acyltransferase resulting in the release of 1-acyl-sn-glycerol 3-phosphate (lysophosphatidic acid or LysoPA). The resulting compound reacts with an acyl-CoA via lysophosphatidate acyltransferase, resulting in the release of a phosphatidic acid (PA or 1,2-diacyl-sn-glycerol 3-phosphate). Phosphatidic acid is transported to the mitochondrial outer membrane. Once in, it gets transported into the mitochondrial inner membrane. The phosphatidic acid reacts with cytidine triphosphate through a phosphatidate cytidyltransferase resulting in the release of a CDP-diacylglycerol (CDP-DG). The resulting compound reacts with a glycerol 3-phosphate through a CDP-diacylglycerol-glycerol-3-phosphate 3-phosphatidyltransferase resulting in the release of cytidine monophosphate and phosphatidylglycerophosphate (PGP). PGP reacts with phosphatidylglycerophosphatase GEP4 resulting in the release of phosphatidylglycerol (PG). PG reacts with a CDP-DG through a cardiolipin synthase resulting in the release of CL and cytidine monophosphate. Cardiolipin remodelling begins with the removal of an acyl chain to form 1-monolysocardiolipin (1-MLCL) via the lipase Cld1p. This is followed by the enzyme Taz1p transferring an acyl chain from a phospholipid (e.g. phosphatidylcholine) to reform cardiolipin.

Proteins
Glycerol-3-phosphate O-acyltransferase 2 (GPT2, P36148); Glycerol-3-phosphate O-acyltransferase 1 (SCT1, P32784); acyl-CoA:lyso-phospholipid acyltransferase (ALE1, Q08548); Probable 1-acyl-sn-glycerol-3-phosphate acyltransferase (SLC1, P33333); Lipase 4 (TGL4, P36165); Lysophosphatidic acid:oleoyl-CoA acyltransferase 1 (LOA1, Q06508); Lipase 5 (TGL5, Q12043); CDP-diacylglycerol--glycerol-3-phosphate 3-phosphatidyltransferase (PGS1, P25578); Phosphatidate cytidylyltransferase, mitochondrial (TAM41, P53230); Phosphatidylglycerophosphatase GEP4, mitochondrial (GEP4, P38812); Protein UPS1, mitochondrial (UPS1, Q05776); Mitochondrial distribution and morphology protein 34 (MDM34, P53083); Phosphatidate cytidylyltransferase (CDS1, P38221); Mitochondrial distribution and morphology protein 35 (MDM35, O60200); Maintenance of mitochondrial morphology protein 1 (MMM1, P41800); Mitochondrial distribution and morphology protein 10 (MDM10, P18409); Mitochondrial distribution and morphology protein 12 (MDM12, Q92328); Cardiolipin synthase (CMP-forming) (CRD1, Q07560); lipase Cldp1 (CENPK1137D_3078, N1P9W4); transacylase Taz1p (CENPK1137D_1833, N1NWI7)

Metabolites
(2E)-Hexadecenoyl-CoA; 1-MLCL(0:0/16:0/16:0/16:0); 1-palmitoylglycerol 3-phosphate; 2-MLCL(16:0/16:0/16:0/0:0); CDP-DG(15:0/15:1(11Z)); CDP-DG(16:1(9Z)/20:1(13Z)); CL(15:0/15:1(11Z)/16:1(9Z)/20:1(13Z)); Coenzyme A; Cytidine monophosphate; Cytidine triphosphate; Glycerol 3-phosphate; Glycerone phosphate; Hydrogen Ion; NADP; NADPH; PA(15:0/15:1(11Z)); PG(15:0/15:1(11Z)); PGP(15:0/15:1(11Z)); Palmityl-CoA; Phosphate; Pyrophosphate; Water

Reactions and transport
1. Hydrogen Ion + Glycerone phosphate + NADPH => NADP + Glycerol 3-phosphate
2. (2E)-Hexadecenoyl-CoA + Glycerol 3-phosphate => Coenzyme A + 1-palmitoylglycerol 3-phosphate; enzyme: Glycerol-3-phosphate O-acyltransferase (GPT2, SCT1)
3. Palmityl-CoA + 1-palmitoylglycerol 3-phosphate => Coenzyme A + PA(15:0/15:1(11Z)); enzyme: oleoyl-CoA: lysophosphatidate acyltransferase (LOA1, ALE1, TGL4, SLC1, TGL5)
4. Transport: PA(15:0/15:1(11Z)) [Mitochondrial Outer Membrane] => PA(15:0/15:1(11Z)) [Inner Membrane]; transporter: Ups1/Mdm35p heterodimer (UPS1, MDM35)
5. Transport: PA(15:0/15:1(11Z)) [Endoplasmic Reticulum] => PA(15:0/15:1(11Z)) [Mitochondrial Outer Membrane]; transporter: ERMES COMPLEX (MMM1, MDM12, MDM10, MDM34)
6. PA(15:0/15:1(11Z)) + Cytidine triphosphate + Hydrogen Ion => CDP-DG(15:0/15:1(11Z)) + Pyrophosphate; enzyme: Phosphatidate cytidylyltransferase (CDS1, TAM41); EC 2.7.7.41
7. CDP-DG(15:0/15:1(11Z)) + Glycerol 3-phosphate => Cytidine monophosphate + Hydrogen Ion + PGP(15:0/15:1(11Z)); enzyme: CDP-diacylglycerol--glycerol-3-phosphate 3-phosphatidyltransferase (PGS1); EC 2.7.8.5
8. Water + PGP(15:0/15:1(11Z)) => PG(15:0/15:1(11Z)) + Phosphate; enzyme: Phosphatidylglycerophosphatase GEP4, mitochondrial (GEP4); EC 3.1.3.27
9. PG(15:0/15:1(11Z)) + CDP-DG(16:1(9Z)/20:1(13Z)) => Cytidine monophosphate + CL(15:0/15:1(11Z)/16:1(9Z)/20:1(13Z)) + Hydrogen Ion; enzyme: Cardiolipin synthase (CMP-forming) (CRD1); EC 2.7.8.41
10. CL(15:0/15:1(11Z)/16:1(9Z)/20:1(13Z)) => CL(15:0/15:1(11Z)/16:1(9Z)/20:1(13Z)) (the change is not specified)
11. CL(15:0/15:1(11Z)/16:1(9Z)/20:1(13Z)) => 1-MLCL(0:0/16:0/16:0/16:0); enzyme: lipase Cldp1 (CENPK1137D_3078)
12. 1-MLCL(0:0/16:0/16:0/16:0) => 2-MLCL(16:0/16:0/16:0/0:0)
13. 2-MLCL(16:0/16:0/16:0/0:0) => 2-MLCL(16:0/16:0/16:0/0:0) (the change is not specified)
14. 2-MLCL(16:0/16:0/16:0/0:0) => CL(15:0/15:1(11Z)/16:1(9Z)/20:1(13Z)); enzyme: transacylase Taz1p (CENPK1137D_1833)